A KEGG organism pathway
Organism: Palleronia sp. LCG004 (Prokaryotes > Bacteria > Alphaproteobacteria > Palleronia) (part 3 of 3)
Projected from a reference pathway through KEGG orthologs, so not all of it need apply to this organism.

Further reactions:
  D-Fructose 1,6-bisphosphate <=> Glycerone phosphate + D-Glyceraldehyde 3-phosphate (R01068, EC 4.1.2.13). Catalysed by fructose-bisphosphate aldolase, class I: RVY76_09325, RVY76_16580.
  D-Glyceraldehyde 3-phosphate <=> Glycerone phosphate (R01015, EC 5.3.1.1). Catalysed by triosephosphate isomerase (TIM): tpiA (RVY76_08875).
  D-Glyceraldehyde 3-phosphate <=> 3-Phospho-D-glyceroyl phosphate. D-Glyceraldehyde 3-phosphate + Orthophosphate + NAD+ <=> 3-Phospho-D-glyceroyl phosphate + NADH + H+ (R01061, EC 1.2.1.12). Catalysed by glyceraldehyde 3-phosphate dehydrogenase (phosphorylating): gap (RVY76_07125).
  D-Glyceraldehyde 3-phosphate + D-Fructose 6-phosphate <=> D-Erythrose 4-phosphate + D-Xylulose 5-phosphate. D-Fructose 6-phosphate + D-Glyceraldehyde 3-phosphate <=> D-Erythrose 4-phosphate + D-Xylulose 5-phosphate (R01067, EC 2.2.1.1). Catalysed by transketolase: RVY76_00360, RVY76_00365, RVY76_02190, RVY76_02195, tkt (RVY76_05105).
  D-Glyceraldehyde 3-phosphate + Sedoheptulose 7-phosphate <=> D-Xylulose 5-phosphate + D-Ribose 5-phosphate. Sedoheptulose 7-phosphate + D-Glyceraldehyde 3-phosphate <=> D-Ribose 5-phosphate + D-Xylulose 5-phosphate (R01641, EC 2.2.1.1). Catalysed by transketolase: RVY76_00360, RVY76_00365, RVY76_02190, RVY76_02195, tkt.
  D-Ribose 5-phosphate <=> 5-Phospho-alpha-D-ribose 1-diphosphate. ATP + D-Ribose 5-phosphate <=> AMP + 5-Phospho-alpha-D-ribose 1-diphosphate (R01049, EC 2.7.6.1). Catalysed by ribose-phosphate pyrophosphokinase: RVY76_01240.
  D-Ribose 5-phosphate <=> D-Ribulose 5-phosphate (R01056, EC 5.3.1.6). Catalysed by ribose 5-phosphate isomerase A: rpiA (RVY76_11485).
  D-Glyceraldehyde 3-phosphate + Sedoheptulose 7-phosphate <=> D-Erythrose 4-phosphate + D-Fructose 6-phosphate. Sedoheptulose 7-phosphate + D-Glyceraldehyde 3-phosphate <=> D-Erythrose 4-phosphate + D-Fructose 6-phosphate (R08575, EC 2.2.1.2). Catalysed by transaldolase: tal (RVY76_00655), RVY76_01060.
  D-Fructose 6-phosphate <=> D-Fructose 1,6-bisphosphate. D-Fructose 1,6-bisphosphate + H2O <=> D-Fructose 6-phosphate + Orthophosphate (R00762, EC 3.1.3.11). Catalysed by fructose-1,6-bisphosphatase II / sedoheptulose-1,7-bisphosphatase: glpX (RVY76_04475).
  2-Oxoadipate <=> Glutaryl-CoA. 2-Oxoadipate + CoA + NAD+ <=> Glutaryl-CoA + CO2 + NADH + H+ (R01933, EC 1.2.1.-). Catalysed by dihydrolipoyl dehydrogenase: lpdA; 2-oxoglutarate dehydrogenase E2 component (dihydrolipoamide succinyltransferase): odhB.
  Glutaryl-CoA <=> Crotonoyl-CoA. Glutaryl-CoA + Electron-transferring flavoprotein <=> Crotonoyl-CoA + Reduced electron-transferring flavoprotein + CO2 (R02488, EC 1.3.8.6). Catalysed by glutaryl-CoA dehydrogenase: RVY76_17030.
  Indole <=> L-Tryptophan. L-Serine + Indole <=> L-Tryptophan + H2O (R00674, EC 4.2.1.20). Catalysed by tryptophan synthase alpha chain: trpA; tryptophan synthase beta chain: trpB.
  S-Adenosyl-L-methionine <=> S-Adenosylmethioninamine. S-Adenosyl-L-methionine + H+ <=> S-Adenosylmethioninamine + CO2 (R00178, EC 4.1.1.50). Catalysed by S-adenosylmethionine decarboxylase: speD (RVY76_03185).
  L-Arginine <=> Urea + L-Ornithine. L-Arginine + H2O <=> L-Ornithine + Urea (R00551, EC 3.5.3.1). Catalysed by arginase: rocF (RVY76_04375).
  Urea-1-carboxylate <=> CO2. Urea-1-carboxylate + H2O <=> 2 CO2 + 2 Ammonia (R00005, EC 3.5.1.54). Catalysed by allophanate hydrolase: RVY76_06380.
  Propanoyl-CoA <=> (S)-Methylmalonyl-CoA. ATP + Propanoyl-CoA + HCO3- <=> ADP + Orthophosphate + (S)-Methylmalonyl-CoA (R01859, EC 6.4.1.3). Catalysed by propionyl-CoA carboxylase alpha subunit: RVY76_09865; propionyl-CoA carboxylase beta subunit: RVY76_09895.
  Prephenate <=> 3-(4-Hydroxyphenyl)pyruvate. Prephenate + NAD+ <=> 3-(4-Hydroxyphenyl)pyruvate + CO2 + NADH + H+ (R01728, EC 1.3.1.12). Catalysed by cyclohexadieny/prephenate dehydrogenase: RVY76_01355.
  Isocitrate <=> Oxalosuccinate. Isocitrate + NADP+ <=> Oxalosuccinate + NADPH + H+ (R01899, EC 1.1.1.42). Catalysed by isocitrate dehydrogenase: RVY76_04395.
  Oxalosuccinate <=> 2-Oxoglutarate. Oxalosuccinate <=> 2-Oxoglutarate + CO2 (R00268, EC 1.1.1.42). Catalysed by isocitrate dehydrogenase: RVY76_04395.
  (S)-Malate <=> Fumarate. (S)-Malate <=> Fumarate + H2O (R01082, EC 4.2.1.2). Catalysed by fumarate hydratase, class I: RVY76_16345; fumarate hydratase, class II: fumC (RVY76_08455).
  D-Glucose 1-phosphate <=> alpha-D-Glucose 6-phosphate (R00959, EC 5.4.2.2). Catalysed by phosphoglucomutase: RVY76_07500.
  alpha-D-Glucose 6-phosphate <=> beta-D-Glucose 6-phosphate (R02739, EC 5.3.1.9). Catalysed by glucose-6-phosphate isomerase: pgi (RVY76_05100).
  beta-D-Glucose 6-phosphate <=> D-Glucono-1,5-lactone 6-phosphate. beta-D-Glucose 6-phosphate + NADP+ <=> D-Glucono-1,5-lactone 6-phosphate + NADPH + H+ (R02736, EC 1.1.1.363, 1.1.1.49). Catalysed by glucose-6-phosphate 1-dehydrogenase: zwf (RVY76_05090), zwf (RVY76_17005).
  D-Glucono-1,5-lactone 6-phosphate <=> 6-Phospho-D-gluconate. D-Glucono-1,5-lactone 6-phosphate + H2O <=> 6-Phospho-D-gluconate (R02035, EC 3.1.1.31). Catalysed by 6-phosphogluconolactonase: pgl (RVY76_05095).
  beta-D-Glucose 6-phosphate <=> D-Glucono-1,5-lactone 6-phosphate. beta-D-Glucose 6-phosphate + NAD+ <=> D-Glucono-1,5-lactone 6-phosphate + NADH + H+ (R10907, EC 1.1.1.363). Catalysed by glucose-6-phosphate 1-dehydrogenase: zwf.
  alpha-D-Glucose 6-phosphate <=> beta-D-Fructose 6-phosphate (R02740, EC 5.3.1.9). Catalysed by glucose-6-phosphate isomerase: pgi.
  alpha-D-Glucose 6-phosphate <=> D-Fructose 6-phosphate (R13199, EC 5.3.1.9). Catalysed by glucose-6-phosphate isomerase: pgi.
  D-Glucose 1-phosphate <=> D-Glucose 6-phosphate (R08639, EC 5.4.2.2). Catalysed by phosphoglucomutase: RVY76_07500.
  D-Glucose 6-phosphate <=> D-Glucose. ATP + D-Glucose <=> ADP + D-Glucose 6-phosphate (R00299, EC 2.7.1.2). Catalysed by glucokinase: RVY76_05595.
  D-Glucono-1,5-lactone <=> D-Gluconic acid. D-Glucono-1,5-lactone + H2O <=> D-Gluconic acid (R01519, EC 3.1.1.17). Catalysed by gluconolactonase: RVY76_07045, RVY76_15440.
  D-Glucose <=> D-Glucono-1,5-lactone. D-Glucose + Ubiquinone <=> D-Glucono-1,5-lactone + Ubiquinol (R06620, EC 1.1.5.2). Catalysed by quinoprotein glucose dehydrogenase: RVY76_18010.
  D-Glucose 6-phosphate <=> D-Fructose 6-phosphate (R00771, EC 5.3.1.9). Catalysed by glucose-6-phosphate isomerase: pgi.
  1D-myo-Inositol 3-phosphate <=> myo-Inositol. 1D-myo-Inositol 3-phosphate + H2O <=> myo-Inositol + Orthophosphate (R01187, EC 3.1.3.25). Catalysed by myo-inositol-1(or 4)-monophosphatase: RVY76_08730, RVY76_14140, RVY76_16255, RVY76_17900.
  myo-Inositol <=> 2,4,6/3,5-Pentahydroxycyclohexanone. myo-Inositol + NAD+ <=> 2,4,6/3,5-Pentahydroxycyclohexanone + NADH + H+ (R01183, EC 1.1.1.18). Catalysed by myo-inositol 2-dehydrogenase / D-chiro-inositol 1-dehydrogenase: iolG (RVY76_12665).
  Starch <=> D-Glucose 1-phosphate. Starch + Orthophosphate <=> Amylose + D-Glucose 1-phosphate (R02111, EC 2.4.1.1). Catalysed by glycogen phosphorylase: RVY76_07530; 4-alpha-glucanotransferase: malQ (RVY76_07505).
  Starch <=> Maltose + Dextrin. Starch <=> Dextrin + Maltose (R02112, EC 3.2.1.1). Catalysed by maltose alpha-D-glucosyltransferase / alpha-amylase: treS (RVY76_16000).
  Maltodextrin <=> Maltose. Maltodextrin + H2O <=> Maltose (R11262, EC 3.2.1.1). Catalysed by maltose alpha-D-glucosyltransferase / alpha-amylase: treS.
  1-Hydroxy-1,2-dihydrolycopene <=> 3,4-Dihydroanhydrorhodovibrin. 1-Hydroxy-1,2-dihydrolycopene + S-Adenosyl-L-methionine <=> 3,4-Dihydroanhydrorhodovibrin + S-Adenosyl-L-homocysteine (R07527, EC 2.1.1.210). Catalysed by demethylspheroidene O-methyltransferase: RVY76_13930.
  3,4-Dihydroanhydrorhodovibrin <=> 3',4'-Dihydrorhodovibrin. 3,4-Dihydroanhydrorhodovibrin + H2O <=> 3',4'-Dihydrorhodovibrin (R07528, EC 4.2.1.131). Catalysed by carotenoid 1,2-hydratase: RVY76_13915.
  3',4'-Dihydrorhodovibrin <=> 3,4,3',4'-Tetrahydrospirilloxanthin. 3',4'-Dihydrorhodovibrin + S-Adenosyl-L-methionine <=> 3,4,3',4'-Tetrahydrospirilloxanthin + S-Adenosyl-L-homocysteine (R07529, EC 2.1.1.210). Catalysed by demethylspheroidene O-methyltransferase: RVY76_13930.
  Spirilloxanthin <=> 2-Ketospirilloxanthin. Spirilloxanthin + 2 Oxygen + 4 Reduced ferredoxin + 4 H+ <=> 2-Ketospirilloxanthin + 3 H2O + 4 Oxidized ferredoxin (R07525, EC 1.14.15.9). Catalysed by spheroidene monooxygenase: RVY76_00640.
  2-Ketospirilloxanthin <=> 2,2'-Diketospirilloxanthin. 2-Ketospirilloxanthin + 2 Oxygen + 4 Reduced ferredoxin + 4 H+ <=> 2,2'-Diketospirilloxanthin + 3 H2O + 4 Oxidized ferredoxin (R07526, EC 1.14.15.9). Catalysed by spheroidene monooxygenase: RVY76_00640.
  L-Homoserine <=> O-Succinyl-L-homoserine. Succinyl-CoA + L-Homoserine <=> CoA + O-Succinyl-L-homoserine (R01777, EC 2.3.1.46). Catalysed by homoserine O-succinyltransferase/O-acetyltransferase: metA (RVY76_02790).
  O-Succinyl-L-homoserine <=> Succinate + L-Cystathionine. O-Succinyl-L-homoserine + L-Cysteine <=> L-Cystathionine + Succinate (R03260, EC 2.5.1.48). Catalysed by cystathionine gamma-synthase: RVY76_05395.
  Succinate <=> Succinyl-CoA. ATP + Succinate + CoA <=> ADP + Orthophosphate + Succinyl-CoA (R00405, EC 6.2.1.5). Catalysed by succinyl-CoA synthetase alpha subunit: sucD (RVY76_03635); succinyl-CoA synthetase beta subunit: sucC (RVY76_03645).
  Succinate <=> Fumarate. Quinone + Succinate <=> Hydroquinone + Fumarate (R02164, EC 1.3.5.1). Catalysed by succinate dehydrogenase flavoprotein subunit: sdhA (RVY76_03700); succinate dehydrogenase iron-sulfur subunit: RVY76_03715; succinate dehydrogenase cytochrome b subunit: sdhC (RVY76_03690); succinate dehydrogenase membrane anchor subunit: sdhD (RVY76_03695).
  L-Threonine <=> Glycine. L-Threonine <=> Glycine + Acetaldehyde (R00751, EC 4.1.2.48). Catalysed by threonine aldolase: RVY76_01250.
  L-Threonine <=> 2-Oxobutanoate. L-Threonine <=> 2-Oxobutanoate + Ammonia (R00996, EC 4.3.1.19). Catalysed by threonine dehydratase: RVY76_11760, RVY76_12140, ilvA.
  Chlorobactene <=> Hydroxychlorobactene. Chlorobactene + H2O <=> Hydroxychlorobactene (R07543, EC 4.2.1.131). Catalysed by carotenoid 1,2-hydratase: RVY76_13915.
  Penicillin <=> 6-Aminopenicillanate. Penicillin + H2O <=> Carboxylate + 6-Aminopenicillanate (R02170, EC 3.5.1.11). Catalysed by penicillin G amidase: RVY76_03050.
  Fe-coproporphyrin III <=> Coproporphyrin III. Fe-coproporphyrin III + 2 H+ <=> Coproporphyrin III + Fe2+ (R11329, EC 4.99.1.9). Catalysed by protoporphyrin/coproporphyrin ferrochelatase: hemH.
  Aminofructose 6-phosphate <=> Iminoerythrose 4-phosphate. Aminofructose 6-phosphate + D-Ribose 5-phosphate <=> Iminoerythrose 4-phosphate + Sedoheptulose 7-phosphate (R06590, EC 2.2.1.1). Catalysed by transketolase: RVY76_00360, RVY76_00365, RVY76_02190, RVY76_02195, tkt.
  4,4'-Diaponeurosporene <=> 4,4'-Diaponeurosporenic acid. 4,4'-Diaponeurosporene + 3 Reduced acceptor + 3 Oxygen <=> 4,4'-Diaponeurosporenic acid + 3 Acceptor + 4 H2O (R07654). Catalysed by diapolycopene oxygenase: crtI (RVY76_15970).
  4,4'-Diapolycopene <=> 4,4'-Diapolycopenedial. 4,4'-Diapolycopene + 4 Reduced acceptor + 4 Oxygen <=> 4,4'-Diapolycopenedial + 4 Acceptor + 6 H2O (R09671, EC 1.14.99.44). Catalysed by diapolycopene oxygenase: crtI.
  AMP <=> ADP. ATP + AMP <=> 2 ADP (R00127, EC 2.7.4.3). Catalysed by adenylate kinase: RVY76_01630.
  IMP <=> 1-(5'-Phosphoribosyl)-5-formamido-4-imidazolecarboxamide. IMP + H2O <=> 1-(5'-Phosphoribosyl)-5-formamido-4-imidazolecarboxamide (R01127, EC 3.5.4.10). Catalysed by phosphoribosylaminoimidazolecarboxamide formyltransferase / IMP cyclohydrolase: purH (RVY76_10325).
  IMP <=> Xanthosine 5'-phosphate. IMP + NAD+ + H2O <=> Xanthosine 5'-phosphate + NADH + H+ (R01130, EC 1.1.1.205). Catalysed by IMP dehydrogenase: guaB (RVY76_05555).
  Xanthosine 5'-phosphate <=> Xanthine. Xanthosine 5'-phosphate + Diphosphate <=> Xanthine + 5-Phospho-alpha-D-ribose 1-diphosphate (R02142, EC 2.4.2.22, 2.4.2.8). Catalysed by hypoxanthine phosphoribosyltransferase: hpt (RVY76_03085); xanthine phosphoribosyltransferase: gpt (RVY76_09290).
  Xanthosine 5'-phosphate <=> Xanthosine. Xanthosine 5'-phosphate + H2O <=> Xanthosine + Orthophosphate (R02719, EC 3.1.3.5). Catalysed by 5'/3'-nucleotidase: surE (RVY76_05965); 5'-nucleotidase / UDP-sugar diphosphatase: RVY76_02110.
  Xanthosine <=> Xanthine. Xanthosine + Orthophosphate <=> Xanthine + alpha-D-Ribose 1-phosphate (R02297, EC 2.4.2.1). Catalysed by purine-nucleoside phosphorylase: RVY76_03760.
  Sulfate <=> Adenylyl sulfate. ATP + Sulfate <=> Diphosphate + Adenylyl sulfate (R00529, EC 2.7.7.4). Catalysed by sulfate adenylyltransferase: RVY76_11355.
  N-Acetylornithine <=> L-Ornithine. N-Acetylornithine + H2O <=> Acetate + L-Ornithine (R00669, EC 3.5.1.16). Catalysed by acetylornithine deacetylase: argE (RVY76_12165), argE (RVY76_16430), argE (RVY76_16755).
  Ethanol <=> Acetaldehyde. Ethanol + NAD+ <=> Acetaldehyde + NADH + H+ (R00754, EC 1.1.1.1). Catalysed by alcohol dehydrogenase: RVY76_17920; S-(hydroxymethyl)glutathione dehydrogenase / alcohol dehydrogenase: RVY76_10930.
  5-Phosphoribosylamine <=> 5-Phospho-alpha-D-ribose 1-diphosphate. 5-Phosphoribosylamine + Diphosphate + L-Glutamate <=> L-Glutamine + 5-Phospho-alpha-D-ribose 1-diphosphate + H2O (R01072, EC 2.4.2.14). Catalysed by amidophosphoribosyltransferase: purF (RVY76_05955).
  L-Leucine <=> 4-Methyl-2-oxopentanoate. L-Leucine + 2-Oxoglutarate <=> 4-Methyl-2-oxopentanoate + L-Glutamate (R01090, EC 2.6.1.42). Catalysed by branched-chain amino acid aminotransferase: RVY76_03815, RVY76_10175, RVY76_15790.
  Butanoyl-CoA <=> Crotonoyl-CoA. Butanoyl-CoA + FAD <=> FADH2 + Crotonoyl-CoA (R01175, EC 1.3.8.7). Catalysed by acyl-CoA dehydrogenase: RVY76_11415, RVY76_15150, RVY76_16335, RVY76_17725.
  alpha-D-Glucose <=> beta-D-Glucose (R01602, EC 5.1.3.3). Catalysed by aldose 1-epimerase: RVY76_10785.
  beta-D-Glucose <=> beta-D-Glucose 6-phosphate. ATP + beta-D-Glucose <=> ADP + beta-D-Glucose 6-phosphate (R01600, EC 2.7.1.2). Catalysed by glucokinase: RVY76_05595.
  Apo-[acyl-carrier protein] <=> Acyl-carrier protein. CoA + Apo-[acyl-carrier protein] <=> Adenosine 3',5'-bisphosphate + Acyl-carrier protein (R01625, EC 2.7.8.7). Catalysed by holo-[acyl-carrier protein] synthase: acpS (RVY76_02255).
  alpha-D-Glucose <=> alpha-D-Glucose 6-phosphate. ATP + alpha-D-Glucose <=> ADP + alpha-D-Glucose 6-phosphate (R01786, EC 2.7.1.2). Catalysed by glucokinase: RVY76_05595.
  (S)-3-Hydroxybutanoyl-CoA <=> Acetoacetyl-CoA. (S)-3-Hydroxybutanoyl-CoA + NAD+ <=> Acetoacetyl-CoA + NADH + H+ (R01975, EC 1.1.1.35). Catalysed by 3-hydroxyacyl-CoA dehydrogenase / enoyl-CoA hydratase / 3-hydroxybutyryl-CoA epimerase: RVY76_02050.
  N-Acetylornithine <=> N-Acetyl-L-glutamate 5-semialdehyde. N-Acetylornithine + 2-Oxoglutarate <=> N-Acetyl-L-glutamate 5-semialdehyde + L-Glutamate (R02283, EC 2.6.1.11). Catalysed by acetylornithine/N-succinyldiaminopimelate aminotransferase: RVY76_03880.
  Bilirubin beta-diglucuronide <=> D-Urobilinogen. Bilirubin beta-diglucuronide + 2 H2O + 3 Reduced acceptor <=> D-Urobilinogen + 2 D-Glucuronate + 3 Acceptor (R04979, EC 3.2.1.31). Catalysed by beta-glucuronidase: RVY76_01840.
  Prunasin <=> Mandelonitrile. Prunasin + H2O <=> Mandelonitrile + D-Glucose (R02558, EC 3.2.1.21). Catalysed by beta-glucosidase: RVY76_05590.
  Prunasin <=> Amygdalin. Prunasin + D-Glucose <=> Amygdalin + H2O (R02985, EC 3.2.1.21). Catalysed by beta-glucosidase: RVY76_05590.
  (S)-3-Hydroxybutanoyl-CoA <=> Crotonoyl-CoA. (S)-3-Hydroxybutanoyl-CoA <=> Crotonoyl-CoA + H2O (R03026, EC 4.2.1.150, 4.2.1.17). Catalysed by short-chain-enoyl-CoA hydratase: RVY76_14460; 3-hydroxyacyl-CoA dehydrogenase / enoyl-CoA hydratase / 3-hydroxybutyryl-CoA epimerase: RVY76_02050.
  (S)-2-Methylbutanoyl-CoA <=> 2-Methylbut-2-enoyl-CoA. (S)-2-Methylbutanoyl-CoA + Acceptor <=> 2-Methylbut-2-enoyl-CoA + Reduced acceptor (R03172, EC 1.3.8.7). Catalysed by acyl-CoA dehydrogenase: RVY76_11415, RVY76_15150, RVY76_16335, RVY76_17725.
  5-Phosphoribosylamine <=> 5'-Phosphoribosylglycinamide. ATP + 5-Phosphoribosylamine + Glycine <=> ADP + Orthophosphate + 5'-Phosphoribosylglycinamide (R04144, EC 6.3.4.13). Catalysed by phosphoribosylamine---glycine ligase: purD (RVY76_06455).
  5'-Phosphoribosylglycinamide <=> 5'-Phosphoribosyl-N-formylglycinamide. 10-Formyltetrahydrofolate + 5'-Phosphoribosylglycinamide <=> Tetrahydrofolate + 5'-Phosphoribosyl-N-formylglycinamide (R04325, EC 2.1.2.2). Catalysed by phosphoribosylglycinamide formyltransferase 1: purN (RVY76_08560).
  5'-Phosphoribosyl-N-formylglycinamide <=> 2-(Formamido)-N1-(5'-phosphoribosyl)acetamidine. ATP + 5'-Phosphoribosyl-N-formylglycinamide + L-Glutamine + H2O <=> ADP + Orthophosphate + 2-(Formamido)-N1-(5'-phosphoribosyl)acetamidine + L-Glutamate (R04463, EC 6.3.5.3). Catalysed by phosphoribosylformylglycinamidine synthase subunit PurS: purS (RVY76_08500); phosphoribosylformylglycinamidine synthase subunit PurQ / glutaminase: purQ; phosphoribosylformylglycinamidine synthase subunit PurL: purL (RVY76_05130).
  2-(Formamido)-N1-(5'-phosphoribosyl)acetamidine <=> Aminoimidazole ribotide. ATP + 2-(Formamido)-N1-(5'-phosphoribosyl)acetamidine <=> ADP + Orthophosphate + Aminoimidazole ribotide (R04208, EC 6.3.3.1). Catalysed by phosphoribosylformylglycinamidine cyclo-ligase: purM (RVY76_08565).
  Aminoimidazole ribotide <=> 5-Carboxyamino-1-(5-phospho-D-ribosyl)imidazole. ATP + Aminoimidazole ribotide + HCO3- <=> ADP + Orthophosphate + 5-Carboxyamino-1-(5-phospho-D-ribosyl)imidazole (R07404, EC 6.3.4.18). Catalysed by 5-(carboxyamino)imidazole ribonucleotide synthase: RVY76_01295.
  5-Carboxyamino-1-(5-phospho-D-ribosyl)imidazole <=> 1-(5-Phospho-D-ribosyl)-5-amino-4-imidazolecarboxylate (R07405, EC 5.4.99.18). Catalysed by 5-(carboxyamino)imidazole ribonucleotide mutase: purE (RVY76_01300).
  1-(5-Phospho-D-ribosyl)-5-amino-4-imidazolecarboxylate <=> 1-(5'-Phosphoribosyl)-5-amino-4-(N-succinocarboxamide)-imidazole. ATP + 1-(5-Phospho-D-ribosyl)-5-amino-4-imidazolecarboxylate + L-Aspartate <=> ADP + Orthophosphate + 1-(5'-Phosphoribosyl)-5-amino-4-(N-succinocarboxamide)-imidazole (R04591, EC 6.3.2.6). Catalysed by phosphoribosylaminoimidazole-succinocarboxamide synthase: RVY76_08505.
  1-(5'-Phosphoribosyl)-5-amino-4-(N-succinocarboxamide)-imidazole <=> 1-(5'-Phosphoribosyl)-5-amino-4-imidazolecarboxamide. 1-(5'-Phosphoribosyl)-5-amino-4-(N-succinocarboxamide)-imidazole <=> Fumarate + 1-(5'-Phosphoribosyl)-5-amino-4-imidazolecarboxamide (R04559, EC 4.3.2.2). Catalysed by adenylosuccinate lyase: purB (RVY76_07135).
  1-(5'-Phosphoribosyl)-5-amino-4-imidazolecarboxamide <=> 1-(5'-Phosphoribosyl)-5-formamido-4-imidazolecarboxamide. 10-Formyltetrahydrofolate + 1-(5'-Phosphoribosyl)-5-amino-4-imidazolecarboxamide <=> Tetrahydrofolate + 1-(5'-Phosphoribosyl)-5-formamido-4-imidazolecarboxamide (R04560, EC 2.1.2.3). Catalysed by phosphoribosylaminoimidazolecarboxamide formyltransferase / IMP cyclohydrolase: purH.
  (2S,3S)-3-Hydroxy-2-methylbutanoyl-CoA <=> 2-Methylacetoacetyl-CoA. (2S,3S)-3-Hydroxy-2-methylbutanoyl-CoA + NAD+ <=> 2-Methylacetoacetyl-CoA + NADH + H+ (R04203, EC 1.1.1.35). Catalysed by 3-hydroxyacyl-CoA dehydrogenase / enoyl-CoA hydratase / 3-hydroxybutyryl-CoA epimerase: RVY76_02050.
  (2S,3S)-3-Hydroxy-2-methylbutanoyl-CoA <=> 2-Methylbut-2-enoyl-CoA. (2S,3S)-3-Hydroxy-2-methylbutanoyl-CoA <=> 2-Methylbut-2-enoyl-CoA + H2O (R04204, EC 4.2.1.17). Catalysed by 3-hydroxyacyl-CoA dehydrogenase / enoyl-CoA hydratase / 3-hydroxybutyryl-CoA epimerase: RVY76_02050.
  2-Octaprenyl-6-methoxy-1,4-benzoquinone <=> 2-Octaprenyl-3-methyl-6-methoxy-1,4-benzoquinone. 2-Octaprenyl-6-methoxy-1,4-benzoquinone + S-Adenosyl-L-methionine <=> 2-Octaprenyl-3-methyl-6-methoxy-1,4-benzoquinone + S-Adenosyl-L-homocysteine (R04990). Catalysed by demethylmenaquinone methyltransferase / 2-methoxy-6-polyprenyl-1,4-benzoquinol methylase: ubiE.
  2-Octaprenyl-3-methyl-5-hydroxy-6-methoxy-1,4-benzoquinone <=> Ubiquinone-8. 2-Octaprenyl-3-methyl-5-hydroxy-6-methoxy-1,4-benzoquinone + S-Adenosyl-L-methionine <=> Ubiquinone-8 + S-Adenosyl-L-homocysteine (R05614, EC 2.1.1.64). Catalysed by 2-polyprenyl-6-hydroxyphenyl methylase / 3-demethylubiquinone-9 3-methyltransferase: ubiG.
  Divinyl chlorophyllide a <=> Chlorophyllide. Divinyl chlorophyllide a + NADPH + H+ <=> Chlorophyllide + NADP+ (R06272, EC 1.3.1.75). Catalysed by divinyl chlorophyllide a 8-vinyl-reductase: RVY76_02280.
  Protochlorophyllide <=> Divinylprotochlorophyllide. Divinylprotochlorophyllide + NADPH + H+ <=> Protochlorophyllide + NADP+ (R06896, EC 1.3.1.75). Catalysed by divinyl chlorophyllide a 8-vinyl-reductase: RVY76_02280.
  Chlorophyllide <=> Protochlorophyllide. Chlorophyllide + Oxidized ferredoxin + 2 ADP + 2 Orthophosphate <=> Protochlorophyllide + Reduced ferredoxin + 2 ATP + 2 H2O (R06282, EC 1.3.7.7). Catalysed by light-independent protochlorophyllide reductase subunit L: bchL (RVY76_14215); light-independent protochlorophyllide reductase subunit N: RVY76_14200; light-independent protochlorophyllide reductase subunit B: bchB (RVY76_14205).
  Chlorophyllide <=> Chlorophyll a. Chlorophyllide + Phytyl diphosphate <=> Chlorophyll a + Diphosphate (R06284, EC 2.5.1.62). Catalysed by chlorophyll/bacteriochlorophyll a synthase: chlG (RVY76_14010).
  Chlorophyllide b <=> Chlorophyll b. Chlorophyllide b + Phytyl diphosphate <=> Chlorophyll b + Diphosphate (R09067, EC 2.5.1.62). Catalysed by chlorophyll/bacteriochlorophyll a synthase: chlG.
  Chlorophyllide <=> 3-Vinylbacteriochlorophyllide a. Chlorophyllide + 2 Reduced ferredoxin + ATP + H2O + 2 H+ <=> 3-Vinylbacteriochlorophyllide a + 2 Oxidized ferredoxin + ADP + Orthophosphate (R09053, EC 1.3.7.15). Catalysed by 3,8-divinyl chlorophyllide a/chlorophyllide a reductase subunit X: RVY76_13940; 3,8-divinyl chlorophyllide a/chlorophyllide a reductase subunit Y: bchY (RVY76_13945); 3,8-divinyl chlorophyllide a/chlorophyllide a reductase subunit Z: bchZ (RVY76_13950).
  3-Vinylbacteriochlorophyllide a <=> 3-Hydroxyethylbacteriochlorophyllide a. 3-Vinylbacteriochlorophyllide a + H2O <=> 3-Hydroxyethylbacteriochlorophyllide a (R09054, EC 4.2.1.165). Catalysed by 3-vinyl bacteriochlorophyllide hydratase: bchF (RVY76_14195).
  3-Hydroxyethylbacteriochlorophyllide a <=> Bacteriochlorophyllide a. 3-Hydroxyethylbacteriochlorophyllide a + NAD+ <=> Bacteriochlorophyllide a + NADH + H+ (R09055, EC 1.1.1.396). Catalysed by bacteriochlorophyllide a dehydrogenase: bchC (RVY76_13935).
  Bacteriochlorophyllide a <=> Geranylgeranyl bacteriochlorophyllide a. Geranylgeranyl diphosphate + Bacteriochlorophyllide a <=> Geranylgeranyl bacteriochlorophyllide a + Diphosphate (R11514, EC 2.5.1.133). Catalysed by chlorophyll/bacteriochlorophyll a synthase: chlG.
  Chlorophyllide <=> 3-Hydroxyethylchlorophyllide a. Chlorophyllide + H2O <=> 3-Hydroxyethylchlorophyllide a (R09059, EC 4.2.1.165). Catalysed by 3-vinyl bacteriochlorophyllide hydratase: bchF.
  3-Hydroxyethylchlorophyllide a <=> 3-Hydroxyethylbacteriochlorophyllide a. 3-Hydroxyethylchlorophyllide a + 2 Reduced ferredoxin + ATP + H2O + 2 H+ <=> 3-Hydroxyethylbacteriochlorophyllide a + 2 Oxidized ferredoxin + ADP + Orthophosphate (R09060, EC 1.3.7.15). Catalysed by 3,8-divinyl chlorophyllide a/chlorophyllide a reductase subunit X: RVY76_13940; 3,8-divinyl chlorophyllide a/chlorophyllide a reductase subunit Y: bchY; 3,8-divinyl chlorophyllide a/chlorophyllide a reductase subunit Z: bchZ.
  Bacteriochlorophyll a <=> Geranylgeranyl bacteriochlorophyllide a. Bacteriochlorophyll a + 3 NADP+ <=> Geranylgeranyl bacteriochlorophyllide a + 3 NADPH + 3 H+ (R11226, EC 1.3.1.111). Catalysed by geranylgeranyl diphosphate/geranylgeranyl-bacteriochlorophyllide a reductase: RVY76_14000.
  UDP-glucose <=> D-Glucose 1-phosphate. UTP + D-Glucose 1-phosphate <=> Diphosphate + UDP-glucose (R00289, EC 2.7.7.9). Catalysed by UTP--glucose-1-phosphate uridylyltransferase: RVY76_06150, RVY76_13265.
  D-Fructose <=> D-Fructose 6-phosphate. ATP + D-Fructose <=> ADP + D-Fructose 6-phosphate (R00760, EC 2.7.1.4). Catalysed by fructokinase: RVY76_01065.
  UDP-glucose <=> Sucrose 6'-phosphate. UDP-glucose + D-Fructose 6-phosphate <=> UDP + Sucrose 6'-phosphate (R00766, EC 2.4.1.14). Catalysed by sucrose-phosphate synthase: RVY76_00170.
  Sucrose <=> D-Fructose. Sucrose + H2O <=> D-Fructose + D-Glucose (R00801, EC 3.2.1.20). Catalysed by alpha-glucosidase: RVY76_01820, RVY76_05005, RVY76_05570, RVY76_10875.
  UDP-glucose <=> alpha,alpha'-Trehalose 6-phosphate. UDP-glucose + alpha-D-Glucose 6-phosphate <=> UDP + alpha,alpha'-Trehalose 6-phosphate (R02737, EC 2.4.1.15). Catalysed by trehalose 6-phosphate synthase: RVY76_04060.
  Links UDP-glucose and UDP-6-sulfoquinovose. UDP-glucose + Sulfite <=> UDP-6-sulfoquinovose + H2O (R05775, EC 3.13.1.1). Catalysed by UDP-sulfoquinovose synthase: RVY76_17070.
  Prephytoene diphosphate <=> all-trans-Phytoene + Diphosphate (R07270, EC 2.5.1.32). Catalysed by 15-cis-phytoene synthase: RVY76_00650.
  Enzyme N6-(dihydrolipoyl)lysine + NAD+ <=> Enzyme N6-(lipoyl)lysine + NADH + H+ (R07618, EC 1.8.1.4). Catalysed by dihydrolipoyl dehydrogenase: lpdA.

Other genes on the map:
  plsX (RVY76_05065): phosphate acyltransferase PlsX [K03621; EC 2.3.1.274]

The pathway described above: Biosynthesis of secondary metabolites - Palleronia sp. LCG004
KEGG pathway plcg01110

Modules complete in this genome:
  Valine/isoleucine biosynthesis, pyruvate => valine / 2-oxobutanoate => isoleucine (M00019)
  Cysteine biosynthesis, serine => cysteine (M00021)
  Shikimate pathway, phosphoenolpyruvate + erythrose-4P => chorismate (M00022)
  Tryptophan biosynthesis, chorismate => tryptophan (M00023)
  Phenylalanine biosynthesis, chorismate => phenylpyruvate => phenylalanine (M00024)
  C10-C20 isoprenoid biosynthesis, bacteria (M00364)
  Tyrosine biosynthesis, chorismate => arogenate => tyrosine (M00040)
  C5 isoprenoid biosynthesis, non-mevalonate pathway (M00096)
  Lycopene biosynthesis, geranylgeranyl-PP => lycopene (M00097)
  Trehalose biosynthesis, D-glucose-1P => trehalose (M00565)
  Leucine biosynthesis, 2-oxoisovalerate => 2-oxoisocaproate (M00432)
  dTDP-L-Rha biosynthesis, Glc-1P => dTDP-L-Rha (M00793)
  Spirilloxanthin biosynthesis, bacteria, lycopene => spirilloxanthin (M01039)
